bin92.mdl (vicru93/Community-scale-metabolic-modelling-in-AD): Starch and sucrose metabolism
Organism: an organism or community that the file does not name
8 reactions and 18 genes.
The model file names no subsystems; reactions are grouped by the subsystem or pathway that their identifiers have in BiGG, VMH, KEGG or MetaCyc, so a group may be only a fragment of its pathway.

- H2O + Maltose => 2 D-Glucose in the cytosol. maltose glucohydrolase (EC 3.2.1.20), encoded by bin92.fa_assembly.RAST.CDS.80 and bin92.fa_assembly.RAST.CDS.80_mRNA.
- Maltose + Maltotetraose <=> D-Glucose + Maltopentaose in the cytosol. Amylomaltase (maltotetraose) (EC 2.4.1.25, 3.2.1.20, 2.4.1.8, 4.2.1.131), encoded by bin92.fa_assembly.RAST.CDS.1410_mRNA and bin92.fa_assembly.RAST.CDS.1410 and bin92.fa_assembly.RAST.CDS.86 and bin92.fa_assembly.RAST.CDS.86_mRNA.
- Maltose + Maltopentaose <=> D-Glucose + Maltohexaose in the cytosol. Amylomaltase (maltopentaose) (EC 2.4.1.25, 3.2.1.20, 2.4.1.8, 4.2.1.131), encoded by bin92.fa_assembly.RAST.CDS.1410_mRNA and bin92.fa_assembly.RAST.CDS.1410 and bin92.fa_assembly.RAST.CDS.86 and bin92.fa_assembly.RAST.CDS.86_mRNA.
- Maltose + Amylotriose <=> D-Glucose + Maltotetraose in the cytosol. Amylomaltase (maltotriose) (EC 2.4.1.25, 3.2.1.20, 2.4.1.8, 4.2.1.131), encoded by bin92.fa_assembly.RAST.CDS.1410_mRNA and bin92.fa_assembly.RAST.CDS.1410 and bin92.fa_assembly.RAST.CDS.86 and bin92.fa_assembly.RAST.CDS.86_mRNA.
- Phosphate + CELB <=> D-Glucose + Glucose-1-phosphate in the cytosol. cellobiose:phosphate alpha-D-glucosyltransferase (EC 2.4.1.20), encoded by bin92.fa_assembly.RAST.CDS.1164_mRNA and bin92.fa_assembly.RAST.CDS.1549 and bin92.fa_assembly.RAST.CDS.1549_mRNA and bin92.fa_assembly.RAST.CDS.1164.
- Phosphate + Sucrose <=> D-Fructose + Glucose-1-phosphate in the cytosol. sucrose:phosphate alpha-D-glucosyltransferase (EC 2.4.1.7), encoded by bin92.fa_assembly.RAST.CDS.1193 and bin92.fa_assembly.RAST.CDS.1522 and bin92.fa_assembly.RAST.CDS.1193_mRNA and bin92.fa_assembly.RAST.CDS.1522_mRNA.
- Maltose <=> TRHL in the cytosol. Maltose alpha-D-glucosylmutase (EC 5.4.99.16), encoded by bin92.fa_assembly.RAST.CDS.87 and bin92.fa_assembly.RAST.CDS.87_mRNA.
- H2O + CELB => 2 D-Glucose in the cytosol. cellobiose glucohydrolase (EC 3.2.1.21, 3.2.1.74), encoded by bin92.fa_assembly.RAST.CDS.1341 or bin92.fa_assembly.RAST.CDS.100.

Genes: bin92.fa_assembly.RAST.CDS.80, bin92.fa_assembly.RAST.CDS.80_mRNA, bin92.fa_assembly.RAST.CDS.1410_mRNA, bin92.fa_assembly.RAST.CDS.1410, bin92.fa_assembly.RAST.CDS.86, bin92.fa_assembly.RAST.CDS.86_mRNA, bin92.fa_assembly.RAST.CDS.87, bin92.fa_assembly.RAST.CDS.87_mRNA, bin92.fa_assembly.RAST.CDS.1341, bin92.fa_assembly.RAST.CDS.100, bin92.fa_assembly.RAST.CDS.1193, bin92.fa_assembly.RAST.CDS.1522, bin92.fa_assembly.RAST.CDS.1193_mRNA, bin92.fa_assembly.RAST.CDS.1522_mRNA, bin92.fa_assembly.RAST.CDS.1164_mRNA, bin92.fa_assembly.RAST.CDS.1549, bin92.fa_assembly.RAST.CDS.1549_mRNA, bin92.fa_assembly.RAST.CDS.1164